One subsystem of E_eligens (behzadk/ParaGEM), a genome-scale metabolic model of an organism or community that the file does not name: 92 reactions and 72 genes.
The model file names no subsystems; reactions are grouped by the subsystem or pathway that their identifiers have in BiGG, VMH, KEGG or MetaCyc, so a group may be only a fragment of its pathway.

1. 4-amino-2-methyl-5-phosphomethylpyrimidine synthetase
   5-amino-1-(5-phospho-D-ribosyl)imidazole + H2O + Nicotinamide adenine dinucleotide -> 4-Amino-2-methyl-5-phosphomethylpyrimidine + 2 Formate + 3 H+ + Nicotinamide adenine dinucleotide - reduced  (cytosol)
   Genes: ACR71719_1

2. Phosphomethylpyrimidine kinase, EC 2.7.4.7
   4-Amino-2-methyl-5-phosphomethylpyrimidine + ATP -> 2-Methyl-4-amino-5-hydroxymethylpyrimidine diphosphate + ADP  (cytosol)
   Genes: ACR72394_1 or ACR73195_1

3. 2-Methyl-4-amino-5-hydroxymethylpyrimidine diphosphatase
   2-Methyl-4-amino-5-hydroxymethylpyrimidine diphosphate + H2O -> 4-Amino-2-methyl-5-phosphomethylpyrimidine + H+ + Phosphate  (cytosol)
   Genes: ACR71370_1 or ACR73501_1

4. Thiamine-phosphate diphosphorylase, EC 2.5.1.3
   2-Methyl-4-amino-5-hydroxymethylpyrimidine diphosphate + 4-Methyl-5-(2-phosphoethyl)-thiazole + H+ -> Diphosphate + Thiamin monophosphate  (cytosol)
   Genes: ACR71493_1 or ACR73195_1 or ACR73512_1

5. Thiamine-phosphate kinase, EC 2.7.4.16
   ATP + Thiamin monophosphate -> ADP + Thiamine diphosphate  (cytosol)

6. Biotin synthase, EC 2.8.1.6
   Dethiobiotin + 2 Sulfur <-> Biotin + Hydrogen sulfide  (cytosol)
   Genes: ACR72124_1

7. Biotin synthase, EC 2.8.1.6
   S-Adenosyl-L-methionine + Dethiobiotin + Sulfur -> Biotin + 5'-Deoxyadenosine + H+ + L-Methionine  (cytosol)
   Genes: ACR73565_1

8. 5'-deoxyadenosine nuclosidase
   5'-Deoxyadenosine + H2O -> 5'-deoxyribose + Adenine  (cytosol)

9. 3,4-Dihydroxy-2-butanone-4-phosphate synthase, EC 4.1.99.12
   D-Ribulose 5-phosphate -> 3,4-dihydroxy-2-butanone 4-phosphate + Formate + H+  (cytosol)
   Genes: ACR73259_1

10. Riboflavin synthase, EC 2.5.1.78
   4-(1-D-Ribitylamino)-5-aminouracil + 3,4-dihydroxy-2-butanone 4-phosphate -> 6,7-Dimethyl-8-(1-D-ribityl)lumazine + 2 H2O + Phosphate  (cytosol)
   Genes: ACR73258_1 or (ACR73258_1 and ACR73260_1)

11. Riboflavin synthase, EC 2.5.1.9
   2 6,7-Dimethyl-8-(1-D-ribityl)lumazine -> 4-(1-D-Ribitylamino)-5-aminouracil + Riboflavin  (cytosol)
   Genes: ACR73258_1 or (ACR73258_1 and ACR73260_1)

12. Riboflavin kinase, EC 2.7.1.26
   ATP + Riboflavin -> ADP + FMN + H+  (cytosol)
   Genes: ACR71900_1 or ACR72284_1

13. FMN adenylyltransferase, EC 2.7.7.2
   ATP + FMN + H+ -> Flavin adenine dinucleotide oxidized + Diphosphate  (cytosol)
   Genes: ACR71900_1

14. GDP diphosphokinase, EC 2.7.6.5
   ATP + GDP -> AMP + H+ + Guanosine 3',5'-bis(diphosphate)  (cytosol)
   Genes: ACR73633_1

15. Guanosine-3',5'-bis(diphosphate) 3'-diphosphatase, EC 3.1.7.2
   H2O + Guanosine 3',5'-bis(diphosphate) -> GDP + Diphosphate  (cytosol)

16. Glutathione oxidoreductase, EC 1.8.1.7
   Oxidized glutathione + H+ + Nicotinamide adenine dinucleotide phosphate - reduced <-> 2 Reduced glutathione + Nicotinamide adenine dinucleotide phosphate  (cytosol)

17. GTP cyclohydrolase I, EC 3.5.4.16
   GTP + H2O -> 2-Amino-4-hydroxy-6-(erythro-1,2,3-trihydroxypropyl)dihydropteridine triphosphate + Formate + H+  (cytosol)
   Genes: ACR73281_1 or ACR73283_1

18. Dihydroneopterin triphosphate pyrophosphatase, EC 3.6.1.67
   2-Amino-4-hydroxy-6-(erythro-1,2,3-trihydroxypropyl)dihydropteridine triphosphate + H2O -> Dihydroneopterin monophosphate + H+ + Diphosphate  (cytosol)
   Genes: ACR72692_1 or ACR73504_1 or ACR73508_1 or ACR73719_1

19. Dihydroneopterin monophosphate dephosphorylase, EC 3.6.1.-
   Dihydroneopterin monophosphate + H2O -> Dihydroneopterin + Phosphate  (cytosol)
   Genes: ACR72500_1 or ACR72692_1 or ACR73487_1

20. Dihydroneopterin aldolase reversible, EC 4.1.2.25
   Dihydroneopterin <-> 6-hydroxymethyl dihydropterin + Glycolaldehyde  (cytosol)
   Genes: ACR71632_1

21. 6-hydroxymethyl-dihydropterin pyrophosphokinase, EC 2.7.6.3
   6-hydroxymethyl dihydropterin + ATP -> 6-hydroxymethyl-dihydropterin pyrophosphate + AMP + H+  (cytosol)

22. Dihydropteroate synthase, EC 2.5.1.15
   4-Aminobenzoate + 6-hydroxymethyl-dihydropterin pyrophosphate -> Dihydropteroate + Diphosphate  (cytosol)

23. Dihydrofolate synthase, EC 6.3.2.17
   ATP + Dihydropteroate + L-Glutamate -> ADP + 7,8-Dihydrofolate + H+ + Phosphate  (cytosol)
   Genes: ACR72603_1

24. Dihydrofolate reductase, EC 1.5.1.3
   7,8-Dihydrofolate + H+ + Nicotinamide adenine dinucleotide phosphate - reduced <-> Nicotinamide adenine dinucleotide phosphate + 5,6,7,8-Tetrahydrofolate  (cytosol)
   Genes: ACR72267_1 or ACR72771_1

25. GTP cyclohydrolase II (25drapp), EC 3.5.4.25
   GTP + 3 H2O -> 2,5-Diamino-6-(ribosylamino)-4-(3H)-pyrimidinone 5'-phosphate + Formate + 2 H+ + Diphosphate  (cytosol)
   Genes: ACR73259_1

26. Diaminohydroxyphosphoribosylaminopryrimidine deaminase (25drapp), EC 3.5.4.26
   2,5-Diamino-6-(ribosylamino)-4-(3H)-pyrimidinone 5'-phosphate + H+ + H2O -> 5-Amino-6-(5'-phosphoribosylamino)uracil + Ammonium  (cytosol)

27. 5-amino-6-(5-phosphoribosylamino)uracil reductase, EC 1.1.1.193
   5-Amino-6-(5'-phosphoribosylamino)uracil + H+ + Nicotinamide adenine dinucleotide phosphate - reduced -> 5-Amino-6-(5'-phosphoribitylamino)uracil + Nicotinamide adenine dinucleotide phosphate  (cytosol)
   Genes: ACR73261_1

28. Pyrimidine phosphatase, EC 3.1.3.-
   5-Amino-6-(5'-phosphoribitylamino)uracil + H2O -> 4-(1-D-Ribitylamino)-5-aminouracil + Phosphate  (cytosol)

29. GTP diphosphokinase, EC 2.7.6.5
   ATP + GTP -> AMP + Guanosine 3'-diphosphate 5'-triphosphate + H+  (cytosol)
   Genes: ACR72033_1 or ACR73633_1

30. Guanosine 3'-diphosphate 5'-triphosphate 3'-diphosphatase, EC 3.1.7.2
   Guanosine 3'-diphosphate 5'-triphosphate + H2O -> GTP + Diphosphate  (cytosol)

31. Hydroxymethylpyrimidine kinase (ATP), EC 2.7.1.49
   4-Amino-5-hydroxymethyl-2-methylpyrimidine + ATP -> 4-Amino-2-methyl-5-phosphomethylpyrimidine + ADP + H+  (cytosol)
   Genes: ACR72394_1 or ACR73195_1

32. Isochorismate synthase, EC 5.4.4.2
   Chorismate <-> Isochorismate  (cytosol)

33. NAD diphosphatase, EC 3.6.1.9
   H2O + Nicotinamide adenine dinucleotide -> AMP + 2 H+ + NMN  (cytosol)
   Genes: ACR72200_1 or ACR72974_1

34. Nicotinamide-nucleotide adenylyltransferase, EC 2.7.7.18
   ATP + H+ + NMN -> Nicotinamide adenine dinucleotide + Diphosphate  (cytosol)

35. Nicotinamide-nucleotide amidase, EC 3.5.1.42
   H2O + NMN -> Ammonium + Nicotinate D-ribonucleotide  (cytosol)

36. NAD kinase, EC 2.7.1.23
   ATP + Nicotinamide adenine dinucleotide -> ADP + H+ + Nicotinamide adenine dinucleotide phosphate  (cytosol)
   Genes: ACR72082_1

37. NAD synthase (nh3), EC 6.3.1.5
   ATP + Deamino-NAD+ + Ammonium -> AMP + H+ + Nicotinamide adenine dinucleotide + Diphosphate  (cytosol)
   Genes: ACR72286_1

38. Pantothenate kinase, EC 2.7.1.33
   ATP + (R)-Pantothenate -> D-4'-Phosphopantothenate + ADP + H+  (cytosol)
   Genes: ACR72157_1

39. Phosphopantothenate-cysteine ligase, EC 6.3.2.5
   D-4'-Phosphopantothenate + CTP + L-Cysteine -> N-((R)-4-Phosphopantothenoyl)-L-cysteine + CMP + H+ + Diphosphate  (cytosol)
   Genes: ACR72156_1

40. Phosphopantothenoylcysteine decarboxylase, EC 4.1.1.36
   N-((R)-4-Phosphopantothenoyl)-L-cysteine + H+ -> CO2 + Pantetheine 4'-phosphate  (cytosol)
   Genes: ACR72156_1

41. Pantetheine-phosphate adenylyltransferase, EC 2.7.7.3
   ATP + H+ + Pantetheine 4'-phosphate -> Dephospho-CoA + Diphosphate  (cytosol)
   Genes: ACR72036_1

42. Dephospho-CoA kinase, EC 2.7.1.24
   ATP + Dephospho-CoA -> ADP + Coenzyme A + H+  (cytosol)
   Genes: ACR72072_1

43. Pyridoxal kinase, EC 2.7.1.35
   ATP + Pyridoxal -> ADP + H+ + Pyridoxal 5'-phosphate  (cytosol)

44. D-alanine transaminase
   D-Alanine + Pyridoxal 5'-phosphate -> Pyridoxamine 5'-phosphate + Pyruvate  (cytosol)
   Genes: ACR71594_1

45. Hypothetical enyme, EC 3.1.3.74
   H2O + Pyridoxamine 5'-phosphate -> Phosphate + Pyridoxamine  (cytosol)

46. Pyridoxamine 5'-phosphate oxidase, EC 1.4.3.5
   H2O + O2 + Pyridoxamine 5'-phosphate -> Hydrogen peroxide + Ammonium + Pyridoxal 5'-phosphate  (cytosol)

47. Alanine transaminase
   L-Alanine + Pyridoxal 5'-phosphate -> Pyridoxamine 5'-phosphate + Pyruvate  (cytosol)
   Genes: ACR71594_1

48. 1-deoxy-D-xylulose 5-phosphate synthase, EC 2.2.1.7
   Glyceraldehyde 3-phosphate + H+ + Pyruvate -> CO2 + 1-deoxy-D-xylulose 5-phosphate  (cytosol)
   Genes: ACR71549_1 or ACR72084_1

49. 1-deoxy-D-xylulose reductoisomerase, EC 1.1.1.267
   1-deoxy-D-xylulose 5-phosphate + H+ + Nicotinamide adenine dinucleotide phosphate - reduced -> 2-C-methyl-D-erythritol 4-phosphate + Nicotinamide adenine dinucleotide phosphate  (cytosol)
   Genes: ACR71860_1

50. 2-C-methyl-D-erythritol 4-phosphate cytidylyltransferase, EC 2.7.7.60
   2-C-methyl-D-erythritol 4-phosphate + CTP + H+ -> 4-(cytidine 5'-diphospho)-2-C-methyl-D-erythritol + Diphosphate  (cytosol)
   Genes: ACR71297_1 or ACR71417_1

51. 4-(cytidine 5'-diphospho)-2-C-methyl-D-erythritol kinase, EC 2.7.1.148
   4-(cytidine 5'-diphospho)-2-C-methyl-D-erythritol + ATP -> 2-phospho-4-(cytidine 5'-diphospho)-2-C-methyl-D-erythritol + ADP + H+  (cytosol)
   Genes: ACR71195_1

52. 2-C-methyl-D-erythritol 2,4-cyclodiphosphate synthase, EC 4.6.1.12
   2-phospho-4-(cytidine 5'-diphospho)-2-C-methyl-D-erythritol -> 2-C-methyl-D-erythritol 2,4-cyclodiphosphate + CMP  (cytosol)
   Genes: ACR71502_1

53. 2C-methyl-D-erythritol 2,4 cyclodiphosphate dehydratase
   2-C-methyl-D-erythritol 2,4-cyclodiphosphate + Nicotinamide adenine dinucleotide - reduced -> 1-hydroxy-2-methyl-2-(E)-butenyl 4-diphosphate + H2O + Nicotinamide adenine dinucleotide  (cytosol)
   Genes: ACR71862_1

54. 1-hydroxy-2-methyl-2-(E)-butenyl 4-diphosphate reductase (dmpp), EC 1.17.1.2
   H+ + 1-hydroxy-2-methyl-2-(E)-butenyl 4-diphosphate + Nicotinamide adenine dinucleotide - reduced -> Dimethylallyl diphosphate + H2O + Nicotinamide adenine dinucleotide  (cytosol)
   Genes: ACR71930_1 or ACR71931_1

55. Dimethylallyltranstransferase, EC 2.5.1.1
   Dimethylallyl diphosphate + Isopentenyl diphosphate -> Geranyl diphosphate + Diphosphate  (cytosol)
   Genes: ACR72085_1

56. Geranyltranstransferase, EC 2.5.1.10
   Geranyl diphosphate + Isopentenyl diphosphate -> Farnesyl diphosphate + Diphosphate  (cytosol)
   Genes: ACR72085_1

57. Octaprenyl pyrophosphate synthase, EC 2.5.1.90
   Farnesyl diphosphate + 5 Isopentenyl diphosphate -> All-trans-Octaprenyl diphosphate + 5 Diphosphate  (cytosol)

58. 1,4-dihydroxy-2-naphthoate octaprenyltransferase
   1,4-Dihydroxy-2-naphthoate + All-trans-Octaprenyl diphosphate -> 2-Demethylmenaquinone 8 + CO2 + H+ + Diphosphate  (cytosol)

59. S-adenosylmethione:2-demethylmenaquinone methyltransferase
   2-Demethylmenaquinone 8 + S-Adenosyl-L-methionine -> S-Adenosyl-L-homocysteine + H+ + Menaquinone 8  (cytosol)

60. L-aspartate oxidase
   L-Aspartate + Menaquinone 8 -> H+ + Iminoaspartate + Menaquinol 8  (cytosol)

61. Quinolinate synthase, EC 2.5.1.72
   Dihydroxyacetone phosphate + Iminoaspartate -> 2 H2O + Phosphate + Quinolinate  (cytosol)
   Genes: ACR72424_1

62. Nicotinate-nucleotide diphosphorylase (carboxylating), EC 2.4.2.19
   2 H+ + 5-Phospho-alpha-D-ribose 1-diphosphate + Quinolinate -> CO2 + Nicotinate D-ribonucleotide + Diphosphate  (cytosol)
   Genes: ACR72422_1

63. 1,4-dihydroxy-2-naphthoate octaprenyltransferase, EC 2.5.1.74
   1,4-Dihydroxy-2-naphthoate + H+ + All-trans-Octaprenyl diphosphate -> 2-Demethylmenaquinol 8 + CO2 + Diphosphate  (cytosol)

64. S-adenosylmethione:2-demthylmenaquinole methyltransferase (menaquinone 8), EC 2.1.1.163
   2-Demethylmenaquinol 8 + S-Adenosyl-L-methionine -> S-Adenosyl-L-homocysteine + H+ + Menaquinol 8  (cytosol)
   Genes: ACR71125_1 or ACR71284_1 or ACR73302_1

65. Undecaprenyl diphosphate synthase, EC 2.5.1, 2.5.1.31, 2.5.1.
   Farnesyl diphosphate + 8 Isopentenyl diphosphate -> 8 Diphosphate + Undecaprenyl diphosphate  (cytosol)
   Genes: ACR71858_1

66. Isopentenyl-diphosphate D-isomerase, EC 5.3.3.2
   Isopentenyl diphosphate <-> Dimethylallyl diphosphate  (cytosol)
   Genes: ACR73504_1 or ACR73597_1

67. 1-hydroxy-2-methyl-2-(E)-butenyl 4-diphosphate reductase (ipdp), EC 1.17.1.2
   H+ + 1-hydroxy-2-methyl-2-(E)-butenyl 4-diphosphate + Nicotinamide adenine dinucleotide - reduced -> H2O + Isopentenyl diphosphate + Nicotinamide adenine dinucleotide  (cytosol)
   Genes: ACR71930_1 or ACR71931_1

68. Thiazole phosphate synthesis
   ATP + L-Cysteine + 1-deoxy-D-xylulose 5-phosphate + L-Tyrosine -> 4-Methyl-5-(2-phosphoethyl)-thiazole + L-Alanine + AMP + CO2 + H+ + H2O + Diphosphate + 4-Hydroxy-benzyl alcohol  (cytosol)
   Genes: ACR71491_1 or (ACR71084_1 and ACR72160_1)

69. O-succinylbenzoate-CoA synthase, EC 4.2.1.113
   2-Succinyl-6-hydroxy-2,4-cyclohexadiene-1-carboxylate -> H2O + O-Succinylbenzoate  (cytosol)

70. O-succinylbenzoate-CoA ligase, EC 6.2.1.26
   ATP + Coenzyme A + O-Succinylbenzoate -> AMP + Diphosphate + O-Succinylbenzoyl-CoA  (cytosol)
   Genes: ACR71307_1

71. Naphthoate synthase, EC 4.1.3.36
   O-Succinylbenzoyl-CoA -> Coenzyme A + 1,4-Dihydroxy-2-naphthoate  (cytosol)

72. 4-aminobenzoate synthase, EC 4.1.3.38
   4-amino-4-deoxychorismate -> 4-Aminobenzoate + H+ + Pyruvate  (cytosol)

73. L-aspartate oxidase, EC 1.5.99
   L-Aspartate + Fumarate -> H+ + Iminoaspartate + Succinate  (cytosol)

74. 4-Hydroxy-L-threonine kinase, EC 2.7.1
   4-Hydroxy-L-threonine + ATP -> ADP + H+ + O-Phospho-4-hydroxy-L-threonine  (cytosol)

75. 4-Hydroxy-L-threonine synthase, EC 4.2.3.1
   H2O + O-Phospho-4-hydroxy-L-threonine -> 4-Hydroxy-L-threonine + Phosphate  (cytosol)
   Genes: ACR72359_1

76. Biotin synthase
   [2Fe-2S] iron-sulfur cluster + S-Adenosyl-L-methionine + Dethiobiotin -> [2Fe-1S] desulfurated iron-sulfur cluster + Biotin + 5'-Deoxyadenosine + H+ + L-Methionine  (cytosol)
   Genes: ACR73565_1

77. ISC [2Fe-2S] regeneration
   [2Fe-1S] desulfurated iron-sulfur cluster + IscS with bound sulfur + IscU scaffold protein -> 4 H+ + IscS sulfur acceptor protein + IscU with bound [2Fe-2S] cluster  (cytosol)
   Genes: ACR73274_1 and ACR73514_1

78. ISC Cysteine desulfuration
   L-Cysteine + IscS sulfur acceptor protein -> L-Alanine + IscS with bound sulfur  (cytosol)
   Genes: ACR72193_1 or ACR73514_1

79. ISC [2Fe-2S] Transfer
   4 H+ + IscU with bound [2Fe-2S] cluster -> [2Fe-2S] iron-sulfur cluster + IscU scaffold protein  (cytosol)
   Genes: ACR73274_1 and ACR73514_1

80. Coproporphyrinogen oxidase (O2 required), EC 1.3.3.3
   Coproporphyrinogen III + 2 H+ + O2 -> 2 CO2 + 2 H2O + Protoporphyrinogen IX  (cytosol)
   Genes: ACR73631_1

81. Protoporphyrinogen oxidase (aerobic), EC 1.3.3.4
   1.5 O2 + Protoporphyrinogen IX -> 3 H2O + Protoporphyrin  (cytosol)
   Genes: ACR72436_1

82. Ferrochelatase, EC 4.99.1.1
   Fe2+ + Protoporphyrin -> 2 H+ + Protoheme  (cytosol)

83. Glutamate-1-semialdehyde aminotransferase, EC 5.4.3.8
   L-Glutamate 1-semialdehyde <-> 5-Amino-4-oxopentanoate  (cytosol)
   Genes: ACR71754_1

84. Porphobilinogen synthase, EC 4.2.1.24
   2 5-Amino-4-oxopentanoate -> H+ + 2 H2O + Porphobilinogen  (cytosol)
   Genes: ACR71753_1

85. Hydroxymethylbilane synthase, EC 4.3.1.8
   H2O + 4 Porphobilinogen -> Hydroxymethylbilane + 4 Ammonium  (cytosol)
   Genes: ACR71756_1

86. Uroporphyrinogen-III synthase, EC 4.2.1.75
   Hydroxymethylbilane -> H2O + Uroporphyrinogen III  (cytosol)

87. Uroporphyrinogen methyltransferase, EC 2.1.1.107
   2 S-Adenosyl-L-methionine + Uroporphyrinogen III -> 2 S-Adenosyl-L-homocysteine + Dihydrosirohydrochlorin + H+  (cytosol)
   Genes: ACR71469_1

88. Sirohydrochlorin dehydrogenase (NAD), EC 1.3.1.76
   Dihydrosirohydrochlorin + Nicotinamide adenine dinucleotide -> H+ + Nicotinamide adenine dinucleotide - reduced + Sirohydrochlorin  (cytosol)
   Genes: ACR71469_1

89. Sirohydrochlorin ferrochelatase, EC 4.99.1.4
   Fe2+ + Sirohydrochlorin -> 3 H+ + Siroheme  (cytosol)
   Genes: ACR71469_1

90. Uroporphyrinogen decarboxylase (uroporphyrinogen III), EC 4.1.1.37
   4 H+ + Uroporphyrinogen III -> 4 CO2 + Coproporphyrinogen III  (cytosol)

91. Glutamyl-tRNA reductase, EC 1.2.1.70
   L-Glutamyl-tRNA(Glu) + H+ + Nicotinamide adenine dinucleotide phosphate - reduced -> L-Glutamate 1-semialdehyde + Nicotinamide adenine dinucleotide phosphate + TRNA (Glu)  (cytosol)
   Genes: ACR71755_1

92. Glutamyl-tRNA synthetase, EC 6.1.1.24
   ATP + L-Glutamate + TRNA (Glu) -> AMP + L-Glutamyl-tRNA(Glu) + Diphosphate  (cytosol)
   Genes: ACR73502_1

Subsystem: Cofactor and Prosthetic Group Biosynthesis